Reactions with no subsystem in Leuconostoc gasicomitatum (strain DSM 15947 / CECT 5767 / JCM 12535 / LMG 18811 / TB1-10) (part 2 of 3)
Subsystem of Path2Models BMID000000140265, a genome-scale metabolic model of Leuconostoc gasicomitatum (strain DSM 15947 / CECT 5767 / JCM 12535 / LMG 18811 / TB1-10). It holds 371 reactions and 260 genes.

- isobutyryl-CoA + an [apo BCAA dehydrogenase E2 protein] N6-dihydrolipoyl-L-lysine <-> an [apo BCAA dehydrogenase E2 protein] N6-S-[2-methylpropanoyl]dihydrolipoyl-L-lysine + CoA in the intracellular. MNXR19382_i (EC 2.3.1.168), no gene assigned.
- H(+) + 3-methyl-2-oxobutanoate + an [apo BCAA dehydrogenase E2 protein] N6-lipoyl-L-lysine <-> an [apo BCAA dehydrogenase E2 protein] N6-S-[2-methylpropanoyl]dihydrolipoyl-L-lysine + CO(2) in the intracellular. MNXR61463_i (EC 1.2.4.4), no gene assigned.
- CoA + 3-methyl-2-oxobutanoate + NAD(+) <-> NADH(2-) + CO(2) + isobutyryl-CoA in the intracellular. 3-methyl-2-oxobutanoate:NAD+ oxidoreductase (CoA-mehtylpropanoylating) (EC 1.2.1.25), encoded by MetaCyc_GHH1_1595_MONOMER. KEGG R01210.
- H(+) + isobutyryl-CoA + FAD <-> H(+) + FADH2 + methylacrylyl-CoA in the intracellular. MNXR62024_i (EC 1.3.8.-), no gene assigned.
- H2O + methylacrylyl-CoA <-> 3-hydroxy-2-methylpropanoyl-CoA(4-) in the intracellular. MNXR62029_i (EC 4.2.1.17), no gene assigned.
- H(+) + CoA + 3-hydroxy-2-isobutyrate <-> 3-hydroxy-2-methylpropanoyl-CoA(4-) + H2O in the intracellular. 3-Hydroxy-2-methylpropanoyl-CoA hydrolase (EC 3.1.2.4), no gene assigned. KEGG R03352.
- 3 H(+) + 2 NADH(2-) + L-histidine zwitterion <-> L-histidinol(1+) + H2O + 2 NAD(+) in the intracellular. L-Histidinol:NAD+ oxidoreductase (EC 1.1.1.23), encoded by MetaCyc_GHH1_1366_MONOMER. KEGG R01158.
- H2O + cystathionine <-> homocysteine zwitterion + NH4(+) + pyruvate in the intracellular. Cystathionine L-homocysteine-lyase (deaminating) (EC 4.4.1.8), encoded by LEGAS_RS00770. KEGG R01285.
- H(+) + 2 L-methionine zwitterion <-> S-methyl-L-methionine zwitterion + homocysteine zwitterion in the intracellular. MNXR2930_i (EC 2.1.1.10), encoded by MetaCyc_GHH1_1489_MONOMER.
- H(+) + NH4(+) <-> NH4(+) in the intracellular. MNXR24226_i, no gene assigned.
- NH4(+) + H(+) <-> NH4(+) in the intracellular. RXN0-5219, no gene assigned.
- H2O + [tRNAArg2]-adenosine34 <-> NH4(+) + [tRNAArg2]-inosine34 in the intracellular. MNXR24109_i (EC 3.5.4.-), encoded by MetaCyc_GHH1_1882_MONOMER.
- N-acetylmuramoyl-L-alanyl-D-isoglutaminyl-N-(β-D-asparatyl)-L-lysyl-D-alanine-diphosphoundecaprenyl-N-acetylglucosamine + NH4(+) <-> N-acetylmuramoyl-L-alanyl-D-isoglutaminyl-N-(β-D-asparaginyl)-L-lysyl-D-alanine-diphosphoundecaprenyl-N-acetylglucosamine + H2O in the intracellular. MNXR21402_i, no gene assigned.
- H(+) + a peptidoglycan dimer (tetrapeptide) + Undecaprenyl diphosphate <-> 2 N-acetylmuramoyl-L-alanyl-D-isoglutaminyl-N-(β-D-asparaginyl)-L-lysyl-D-alanine-diphosphoundecaprenyl-N-acetylglucosamine in the intracellular. MNXR62355_i (EC 2.4.1.129), no gene assigned.
- H(+) + N-acetylmuramoyl-L-alanyl-D-glutamyl-L-lysyl-D-alanine-diphosphoundecaprenyl-N-acetylglucosamine + NH4(+) <-> H(+) + N-acetylmuramoyl-L-alanyl-D-isoglutaminyl-L-lysyl-D-alanyl-diphosphoundecaprenyl-N-acetylglucosamine + H2O in the intracellular. MNXR21404_i, no gene assigned.
- H(+) + N-acetylmuramoyl-L-alanyl-D-isoglutaminyl-N-(β-D-asparatyl)-L-lysyl-D-alanine-diphosphoundecaprenyl-N-acetylglucosamine + ADP + phosphate <-> N-acetylmuramoyl-L-alanyl-D-isoglutaminyl-L-lysyl-D-alanyl-diphosphoundecaprenyl-N-acetylglucosamine + ATP + D-aspartate(1-) in the intracellular. MNXR21403_i (EC 6.3.1.12), no gene assigned.
- H2O + 4-aminoimidazole <-> 2 H(+) + NH4(+) + 4-imidazolone in the intracellular. MNXR37249_i (EC 3.5.4.8), no gene assigned.
- H(+) + H2O + 4-imidazolone <-> N-formimidoylglycine zwitterion in the intracellular. MNXR37275_i (EC 3.5.2.-), no gene assigned.
- CoA + a ribosomal protein-N-acetyl-L-alanine <-> acetyl-CoA(4-) + a ribosomal protein-L-alanine in the intracellular. MNXR19372_i (EC 2.3.1.128), encoded by MetaCyc_GHH1_1745_MONOMER or MetaCyc_GHH1_1746_MONOMER.
- CDP + an oxidized NrdH glutaredoxin-like protein <-> H2O + dCDP + a reduced NrdH glutaredoxin-like protein in the intracellular. MNXR62119_i (EC 1.17.4.-), no gene assigned.
- H2O + dADP + an oxidized NrdH glutaredoxin-like protein <-> ADP + a reduced NrdH glutaredoxin-like protein in the intracellular. MNXR63987_i (EC 1.17.4.-), no gene assigned.
- UDP + a reduced NrdH glutaredoxin-like protein <-> H2O + dUDP + an oxidized NrdH glutaredoxin-like protein in the intracellular. MNXR63986_i (EC 1.17.4.-), no gene assigned.
- H2O + dGDP + an oxidized NrdH glutaredoxin-like protein <-> GDP(2-) + a reduced NrdH glutaredoxin-like protein in the intracellular. MNXR63988_i (EC 1.17.4.-), no gene assigned.
- H(+) + guanosine 3',5'-bis(diphosphate) + AMP <-> ATP + GDP(2-) in the intracellular. MNXR55552_i (EC 2.7.6.5), encoded by MetaCyc_GHH1_1734_MONOMER.
- ribonucleoside diphosphate + a tRNA precursor with a 5' extension <-> a tRNA precursor with a 5' extension and a short 3' extension + phosphate in the intracellular. MNXR37999_i (EC 2.7.7.56), no gene assigned.
- a tRNA precursor with a 5' extension and a short 3' extension <-> a tRNA precursor with a 5' extension + a nucleoside monophosphate in the intracellular. MNXR38001_i (EC 3.1.13.5), no gene assigned.
- a tRNA precursor with a 5' extension and a long 3' trailer <-> a tRNA precursor with a 5' extension + a nucleoside monophosphate in the intracellular. MNXR37944_i (EC 3.1.13.1), encoded by MetaCyc_GHH1_1766_MONOMER.
- a tRNA precursor with a 5' extension <-> a single-stranded RNA + an uncharged tRNA in the intracellular. MNXR24308_i (EC 3.1.26.5), encoded by MetaCyc_GHH1_1757_MONOMER or MetaCyc_GHH1_1758_MONOMER or MetaCyc_GHH1_1766_MONOMER.
- RNase III mRNA processing substrate <-> RNase III processing product mRNA + 2 a single-stranded RNA in the intracellular. MNXR19663_i (EC 3.1.26.3), encoded by MetaCyc_GHH1_1754_MONOMER or MetaCyc_GHH1_1757_MONOMER or MetaCyc_GHH1_1758_MONOMER or MetaCyc_GHH1_1766_MONOMER or MetaCyc_GHH1_1976_MONOMER.
- RNase G degradation substrate mRNA <-> 2 a single-stranded RNA in the intracellular. MNXR24323_i (EC 3.1.26.12), encoded by MetaCyc_GHH1_1757_MONOMER or MetaCyc_GHH1_1758_MONOMER or MetaCyc_GHH1_1766_MONOMER.
- 5S rRNA + 2 a single-stranded RNA <-> 9S rRNA in the intracellular. MNXR24322_i (EC 3.1.26.12), encoded by MetaCyc_GHH1_1757_MONOMER or MetaCyc_GHH1_1758_MONOMER or MetaCyc_GHH1_1766_MONOMER.
- RNase E mRNA processing substrate <-> RNase E processing product mRNA + a single-stranded RNA in the intracellular. MNXR24321_i (EC 3.1.26.12), encoded by MetaCyc_GHH1_1757_MONOMER or MetaCyc_GHH1_1758_MONOMER or MetaCyc_GHH1_1766_MONOMER.
- RNase E degradation substrate mRNA <-> a single-stranded RNA in the intracellular. MNXR19661_i (EC 3.1.26.12), encoded by MetaCyc_GHH1_1757_MONOMER or MetaCyc_GHH1_1758_MONOMER or MetaCyc_GHH1_1766_MONOMER.
- a tRNA precursor with a 5' extension and a short 3' extension <-> a single-stranded RNA + a tRNA precursor with a short 3' extension in the intracellular. MNXR19665_i (EC 3.1.26.5), encoded by MetaCyc_GHH1_1757_MONOMER or MetaCyc_GHH1_1758_MONOMER or MetaCyc_GHH1_1759_MONOMER or MetaCyc_GHH1_1766_MONOMER.
- a tRNA precursor with a short 3' extension <-> an uncharged tRNA + a nucleoside monophosphate in the intracellular. MNXR38002_i (EC 3.1.13.5), no gene assigned.
- ribonucleoside diphosphate + an uncharged tRNA <-> a tRNA precursor with a short 3' extension + phosphate in the intracellular. MNXR38000_i (EC 2.7.7.56), no gene assigned.
- a nucleoside monophosphate <-> RNase II degradation substrate mRNA in the intracellular. MNXR36848_i (EC 3.1.13.1), encoded by MetaCyc_GHH1_1757_MONOMER or MetaCyc_GHH1_1758_MONOMER or MetaCyc_GHH1_1760_MONOMER or MetaCyc_GHH1_1766_MONOMER.
- DNA <-> DNA + a nucleoside monophosphate in the intracellular. MNXR36846_i (EC 3.1.11.2), encoded by MetaCyc_GHH1_1965_MONOMER.
- H2O + a RNA-DNA hybrid <-> DNA + a nucleoside monophosphate in the intracellular. MNXR61655_i (EC 3.1.26.4), encoded by MetaCyc_GHH1_1755_MONOMER.
- H2O + single-stranded DNA <-> a single-stranded oligodeoxyribonucleotide + a nucleoside monophosphate in the intracellular. MNXR61637_i (EC 3.1.11.6), encoded by MetaCyc_GHH1_1963_MONOMER or MetaCyc_GHH1_1964_MONOMER.
- H2O + a nucleoside monophosphate <-> ribonucleoside + phosphate in the intracellular. 5'-ribonucleotide phosphohydrolase (EC 3.1.3.31, 3.1.3.5), encoded by MetaCyc_GHH1_754_MONOMER. KEGG R07297.
- DNA <-> a nucleoside monophosphate in the intracellular. MNXR37948_i (EC 3.1.11.-), encoded by MetaCyc_GHH1_1192_MONOMER.
- H2O + ribonucleoside triphosphate <-> H(+) + diphosphate(3-) + a nucleoside monophosphate in the intracellular. MNXR36946_i (EC 3.6.1.19), encoded by MetaCyc_GHH1_753_MONOMER.
- a tRNA precursor with a 5' extension and a long 3' trailer <-> a tRNA precursor with a 5' extension and a short 3' extension + a nucleoside monophosphate in the intracellular. MNXR37998_i (EC 3.1.13.1), encoded by MetaCyc_GHH1_1757_MONOMER or MetaCyc_GHH1_1758_MONOMER or MetaCyc_GHH1_1766_MONOMER.
- a polycistronic tRNA precursor <-> a tRNA precursor with a 5' extension and a short 3' extension + a polycistronic tRNA precursor in the intracellular. MNXR24313_i (EC 3.1.26.12), encoded by MetaCyc_GHH1_1757_MONOMER or MetaCyc_GHH1_1758_MONOMER or MetaCyc_GHH1_1766_MONOMER.
- a polycistronic tRNA precursor <-> a polycistronic tRNA precursor + a tRNA precursor with a 5' extension and a long 3' trailer in the intracellular. MNXR24306_i (EC 3.1.26.12), encoded by MetaCyc_GHH1_1757_MONOMER or MetaCyc_GHH1_1758_MONOMER or MetaCyc_GHH1_1766_MONOMER.
- ATP + a tRNA precursor + 2 CTP(3-) <-> 3 diphosphate(3-) + a tRNA containing a 3' CCA end in the intracellular. MNXR24844_i (EC 2.7.7.72), encoded by MetaCyc_GHH1_1122_MONOMER.
- H(+) + diphosphate(3-) + GTP <-> H(+) + guanosine 3'-diphosphate 5'-triphosphate + H2O in the intracellular. MNXR63945_i (EC 3.1.7.2), encoded by MetaCyc_GHH1_1734_MONOMER.
- Dimethylallyl diphosphate + polynucleotide <-> diphosphate(3-) + a tRNA containing N6-dimethylallyladenosine in the intracellular. MNXR63935_i (EC 2.5.1.75), encoded by MetaCyc_GHH1_1482_MONOMER.
- 2 H(+) + diphosphate(3-) + AMP + a [tRNAIle2]-2-lysidine34 <-> a [tRNAIle2]-cytidine34 + ATP + L-lysinium(1+) in the intracellular. MNXR63196_i (EC 6.3.4.19), encoded by MetaCyc_GHH1_1910_MONOMER.
- diphosphate(3-) + RNA <-> RNA + ribonucleoside triphosphate in the intracellular. MNXR14612_i (EC 2.7.7.48, 2.7.7.6), encoded by MetaCyc_GHH1_1806_MONOMER or MetaCyc_GHH1_1807_MONOMER or MetaCyc_GHH1_1808_MONOMER or MetaCyc_GHH1_1810_MONOMER.
- RNA + H2O <-> a 3' phosphooligonucleotide + nucleoside 3'-phosphate in the intracellular. MNXR61660_i (EC 3.1.27.1, 3.1.27.5), encoded by MetaCyc_GHH1_1757_MONOMER or MetaCyc_GHH1_1758_MONOMER or MetaCyc_GHH1_1766_MONOMER.
- RNA + ribonucleoside diphosphate <-> RNA + phosphate in the intracellular. MNXR17217_i (EC 2.7.7.56, 2.7.7.8), encoded by MetaCyc_GHH1_726_MONOMER.
- H(+) + ATP + ribonucleoside diphosphate <-> ribonucleoside triphosphate + ADP in the intracellular. ATP:nucleoside-diphosphate phosphotransferase (EC 2.7.4.6), encoded by MetaCyc_GHH1_1538_MONOMER. KEGG R00331.
- thioredoxin + ribonucleoside triphosphate <-> thioredoxin disulfide + H2O + 2'-deoxyribonucleoside triphosphate in the intracellular. 2'-Deoxyribonucleoside triphosphate:oxydized-thioredoxin 2'-oxidoreductase (EC 1.17.4.2), encoded by MetaCyc_GHH1_1552_MONOMER. KEGG R04315.
- 2'-deoxyribonucleoside triphosphate + DNA <-> diphosphate(3-) + DNA in the intracellular. Deoxynucleoside triphosphate:DNA deoxynucleotidyltransferase (EC 2.7.7.31, 2.7.7.49, 2.7.7.7), encoded by MetaCyc_GHH1_697_MONOMER or MetaCyc_GHH1_1192_MONOMER or MetaCyc_GHH1_1208_MONOMER or MetaCyc_GHH1_1213_MONOMER or MetaCyc_GHH1_1375_MONOMER or MetaCyc_GHH1_1376_MONOMER or MetaCyc_GHH1_1641_MONOMER or MetaCyc_GHH1_1642_MONOMER. KEGG R00379.
- DNA + 2,6-diamino-5-formamido-4-hydroxypyrimidine <-> a DNA containing ring-opened 7-methylguanine + H2O in the intracellular. MNXR36914_i (EC 3.2.2.23), encoded by MetaCyc_GHH1_1519_MONOMER.
- diphosphate(3-) + diprenylphlorisobutyrophenone <-> 4-prenylphlorisobutyrophenone + Dimethylallyl diphosphate in the intracellular. MNXR63394_i (EC 2.5.1.-), encoded by MetaCyc_GHH1_1465_MONOMER.
- H(+) + 4-prenylphlorisobutyrophenone + diphosphate(3-) <-> phlorisobutyrophenone + Dimethylallyl diphosphate in the intracellular. MNXR63393_i (EC 2.5.1.-), encoded by MetaCyc_GHH1_1465_MONOMER.
- Dimethylallyl diphosphate + 3-methyl-1-(2,4,6-trihydroxyphenyl)butan-1-one <-> H(+) + 4-prenylphlorisovalerophenone + diphosphate(3-) in the intracellular. MNXR63392_i (EC 2.5.1.-), encoded by MetaCyc_GHH1_1465_MONOMER.
- diphosphate(3-) + diprenylphlorisovalerophenone <-> 4-prenylphlorisovalerophenone + Dimethylallyl diphosphate in the intracellular. MNXR63391_i (EC 2.5.1.-), encoded by MetaCyc_GHH1_1465_MONOMER.
- H(+) + 2 phosphate <-> diphosphate(3-) + H2O in the intracellular. diphosphate phosphohydrolase (EC 3.6.1.1), encoded by MetaCyc_GHH1_1648_MONOMER. KEGG R00004.
- H(+) + a 1,2-diacylglycerol-3-phosphate + CTP(3-) <-> diphosphate(3-) + a CDP-2,3,4-saturated-diacylglycerol in the intracellular. MNXR63932_i (EC 2.7.7.41), encoded by MetaCyc_GHH1_1125_MONOMER.
- H(+) + canavaninosuccinate + diphosphate(3-) + AMP <-> O-ureidohomoserine + ATP + L-aspartate(1-) in the intracellular. MNXR20784_i (EC 6.3.4.5), encoded by MetaCyc_GHH1_1066_MONOMER.
- carbamoyl phosphate(2-) + L-canaline <-> O-ureidohomoserine + phosphate in the intracellular. MNXR23556_i (EC 2.1.3.-), encoded by MetaCyc_GHH1_1065_MONOMER.
- an L-amino acid + L-aspartate(1-) <-> a dipetide with aspartate at N-terminal + H2O in the intracellular. MNXR36924_i (EC 3.4.13.21), encoded by MetaCyc_GHH1_1602_MONOMER.
- a biotinylated [BCCP monomer] + diphosphate(3-) + AMP <-> a [biotin-carboxyl-carrier protein monomer] + ATP + biotin in the intracellular. MNXR20176_i (EC 6.3.4.15), no gene assigned.
- H2O + 2'-deoxyribonucleoside triphosphate + an oxidized flavodoxin <-> a reduced flavodoxin + ribonucleoside triphosphate in the intracellular. MNXR62120_i, encoded by MetaCyc_GHH1_1547_MONOMER or MetaCyc_GHH1_1552_MONOMER.
- H2O + dCTP(3-) + an oxidized flavodoxin <-> a reduced flavodoxin + CTP(3-) in the intracellular. MNXR24363_i, no gene assigned.
- H2O + dATP + an oxidized flavodoxin <-> ATP + a reduced flavodoxin in the intracellular. MNXR24365_i, no gene assigned.
- H2O + an oxidized flavodoxin + dUTP(3-) <-> UTP (3-) + a reduced flavodoxin in the intracellular. MNXR24364_i, no gene assigned.
- H2O + dGTP(3-) + an oxidized flavodoxin <-> a reduced flavodoxin + GTP in the intracellular. MNXR24366_i, no gene assigned.
- H(+) + 2 H(+) + UMP(2-) + 2 phosphate <-> UTP (3-) + 2 H2O in the intracellular. MNXR14429_i (EC 3.1.3.2, 3.6.1.29, 3.6.1.5), no gene assigned.
- 2 H2O + CTP(3-) <-> H(+) + 2 H(+) + CMP + 2 phosphate in the intracellular. MNXR9881_i (EC 3.6.1.5), no gene assigned.
- thioredoxin + hydrogen peroxide <-> thioredoxin disulfide + 2 H2O in the intracellular. MNXR5040_i (EC 1.11.1.16), encoded by MetaCyc_GHH1_1917_MONOMER.
- thioredoxin + ribonucleoside diphosphate <-> thioredoxin disulfide + H2O + 2'-deoxyribonucleoside diphosphate in the intracellular. 2'-Deoxyribonucleoside diphosphate:oxidized-thioredoxin 2'-oxidoreductase (EC 1.17.4.1), encoded by MetaCyc_GHH1_1548_MONOMER or MetaCyc_GHH1_1549_MONOMER or MetaCyc_GHH1_1552_MONOMER. KEGG R04294.
- thioredoxin <-> thioredoxin disulfide + 2 e(-) in the intracellular. MNXR64198_i, no gene assigned.
- L-methionine zwitterion + thioredoxin disulfide + H2O <-> L-methionine (S)-S-oxide zwitterion + thioredoxin in the intracellular. RXN-8669, encoded by MetaCyc_GHH1_1503_MONOMER or MetaCyc_GHH1_1504_MONOMER.
- thioredoxin + L-methionine (S)-S-oxide zwitterion <-> thioredoxin disulfide + H2O + L-methionine zwitterion in the intracellular. L-methionine:thioredoxin-disulfide S-oxidoreductase (EC 1.8.4.11, 1.8.4.13), encoded by MetaCyc_GHH1_1502_MONOMER. KEGG R07606.
- H2O + a protein with N-terminal methionine <-> L-methionine zwitterion + a peptide in the intracellular. MNXR61744_i (EC 3.4.11.18), encoded by MetaCyc_GHH1_1453_MONOMER.
- S-adenosyl-L-methionine + an inactive ribonucleoside triphosphate reductase <-> an active ribonucleoside triphosphate reductase + 5'-deoxyadenosine + L-methionine zwitterion in the intracellular. MNXR20781_i (EC 1.97.1.-), encoded by MetaCyc_GHH1_1550_MONOMER.
- 2 H(+) + an epoxyqueuosine34 in tRNA + adenine + L-methionine zwitterion <-> a 7-aminomethyl-7-deazaguanosine34 in tRNA + S-adenosyl-L-methionine in the intracellular. MNXR24120_i (EC 2.4.99.17), encoded by MetaCyc_GHH1_1711_MONOMER.
- 7-ammoniomethyl-7-deazaguanine + a guanine34 in tRNA <-> a 7-aminomethyl-7-deazaguanosine34 in tRNA + guanine in the intracellular. MNXR63854_i (EC 2.4.2.29), encoded by MetaCyc_GHH1_1897_MONOMER.
- H2O + guanosine <-> aldehydo-D-ribose + guanine in the intracellular. MNXR24172_i (EC 3.2.2.1), no gene assigned.
- beta-D-ribose <-> aldehydo-D-ribose in the intracellular. MNXR24255_i, no gene assigned.
- H2O + uridine <-> uracil + aldehydo-D-ribose in the intracellular. MNXR6175_i (EC 3.2.2.3), encoded by MetaCyc_GHH1_1744_MONOMER.
- H(+) + ribose-1-arsenate + dihydrolipoate <-> lipoate + aldehydo-D-ribose + arsenite(1-) in the intracellular. MNXR22786_i, encoded by MetaCyc_GHH1_1080_MONOMER.
- H2O + adenosine <-> adenine + aldehydo-D-ribose in the intracellular. MNXR20082_i (EC 3.2.2.7), encoded by MetaCyc_GHH1_1744_MONOMER.
- H(+) + ADP + D-ribose 5-phosphate <-> aldehydo-D-ribose + ATP in the intracellular. MNXR62118_i (EC 2.7.1.15), encoded by MetaCyc_GHH1_1720_MONOMER or MetaCyc_GHH1_1721_MONOMER.
- H2O + arsenite(1-) + an oxidized glutaredoxin <-> a reduced glutaredoxin + arsenate(2-) in the intracellular. MNXR24028_i (EC 1.20.4.1), encoded by MetaCyc_GHH1_1080_MONOMER.
- 2 glutathione + an oxidized glutaredoxin <-> glutathione disulfide(2-) + a reduced glutaredoxin in the intracellular. MNXR20655_i (EC 1.8.4.-), no gene assigned.
- uracil + an AP(apurinic or apyrimidinic) site created by glycosylic bond cleavage <-> a DNA with uracil in the intracellular. MNXR24137_i (EC 3.2.2.27), encoded by MetaCyc_GHH1_1947_MONOMER.
- H(+) + queuine + a guanine34 in tRNA <-> guanine + queuosine at position 34 of a tRNA in the intracellular. MNXR62085_i (EC 2.4.2.29), encoded by MetaCyc_GHH1_1897_MONOMER.
- an epoxyqueuosine34 in tRNA <-> queuosine at position 34 of a tRNA in the intracellular. MNXR49556_i, no gene assigned.
- H(+) + S-adenosyl-L-homocysteine + N1-methylguanine9 in tRNA <-> guanine9 in tRNA + S-adenosyl-L-methionine in the intracellular. MNXR57541_i (EC 2.1.1.221), encoded by MetaCyc_GHH1_1922_MONOMER.
- H(+) + S-adenosyl-L-homocysteine + N1-methylguanine37 in tRNA <-> guanine37 in tRNA + S-adenosyl-L-methionine in the intracellular. MNXR57540_i (EC 2.1.1.228), encoded by MetaCyc_GHH1_1922_MONOMER.
- S-adenosyl-L-homocysteine + N7-methylguanine46 in tRNA <-> guanine46 in tRNA + S-adenosyl-L-methionine in the intracellular. MNXR24845_i (EC 2.1.1.33), encoded by MetaCyc_GHH1_1921_MONOMER.
- H(+) + S-adenosyl-L-homocysteine + a phospholipid cyclopropane fatty acid <-> a phospholipid olefinic fatty acid + S-adenosyl-L-methionine in the intracellular. S-Adenosyl-L-methionine:unsaturated-phospholipid methyltransferase (cyclizing) (EC 2.1.1.79), encoded by MetaCyc_GHH1_1126_MONOMER. KEGG R03411.
- H(+) + S-adenosyl-L-homocysteine + menaquinol-8 <-> S-adenosyl-L-methionine + 2-demethylmenaquinol-8 in the intracellular. MNXR710_i (EC 2.1.1.163), encoded by MetaCyc_GHH1_1934_MONOMER.
- S-adenosyl-L-homocysteine + a methylated methyl acceptor <-> S-adenosyl-L-methionine + a demethylated methyl acceptor in the intracellular. MNXR49698_i (EC 2.1.1.-), no gene assigned.
- S-adenosyl-L-homocysteine + a methylated ribosomal protein L11 <-> S-adenosyl-L-methionine + a non-methylated ribosomal protein L11 in the intracellular. MNXR24277_i, encoded by MetaCyc_GHH1_1662_MONOMER.
- thioredoxin + a protein-L-methionine-(S)-S-oxide <-> thioredoxin disulfide + H2O + L-methionine zwitterion in the intracellular. MNXR63596_i (EC 1.8.4.11), encoded by MetaCyc_GHH1_1503_MONOMER or MetaCyc_GHH1_1504_MONOMER.
- thioredoxin + a protein-L-methionine-(R)-S-oxide <-> thioredoxin disulfide + H2O + L-methionine zwitterion in the intracellular. MNXR61474_i (EC 1.8.4.12), encoded by MetaCyc_GHH1_1503_MONOMER or MetaCyc_GHH1_1504_MONOMER.
- H2O + a O-sialoglycoprotein <-> a peptide in the intracellular. MNXR61809_i (EC 3.4.24.57), encoded by MetaCyc_GHH1_1299_MONOMER.
- H2O + protein polypeptide chain <-> a peptide + dipeptide in the intracellular. MNXR61754_i (EC 3.4.14.11), encoded by MetaCyc_GHH1_1612_MONOMER.
- H2O + tripeptide <-> an L-amino acid + dipeptide in the intracellular. MNXR61746_i (EC 3.4.11.4), encoded by MetaCyc_GHH1_1609_MONOMER.
- L-proline + an L-amino acid <-> a dipeptide with proline at carboxy terminal + H2O in the intracellular. MNXR36926_i (EC 3.4.13.9), encoded by MetaCyc_GHH1_1607_MONOMER or MetaCyc_GHH1_1608_MONOMER.
- H2O + protein polypeptide chain <-> an L-amino acid + a peptide in the intracellular. MNXR61741_i (EC 3.4.11.-, 3.4.11.13, 3.4.11.22, 3.4.11.23), encoded by MetaCyc_GHH1_1601_MONOMER.
- H2O + a peptide <-> an L-amino acid + a peptide in the intracellular. MNXR61739_i (EC 3.4.11.1, 3.4.11.14, 3.4.11.16, 3.4.11.9, 3.4.16.5, 3.4.17.1, 3.4.17.18, 3.4.17.19), encoded by MetaCyc_GHH1_1601_MONOMER.
- protein polypeptide chain <-> a peptide in the intracellular. MNXR61742_i (EC 3.4.11.15, 3.4.11.20, 3.4.11.21, 3.4.11.3, 3.4.11.6, 3.4.18.1, 3.4.21.-, 3.4.21.1, 3.4.21.10, 3.4.21.100, 3.4.21.102, 3.4.21.103, 3.4.21.106, 3.4.21.107, 3.4.21.108, 3.4.21.109, 3.4.21.112, 3.4.21.117, 3.4.21.118, 3.4.21.12, 3.4.21.19, 3.4.21.2, 3.4.21.20, 3.4.21.25, 3.4.21.26, 3.4.21.3, 3.4.21.34, 3.4.21.35, 3.4.21.36, 3.4.21.37, 3.4.21.39, 3.4.21.4, 3.4.21.48, 3.4.21.49, 3.4.21.50, 3.4.21.53, 3.4.21.57, 3.4.21.59, 3.4.21.61, 3.4.21.62, 3.4.21.63, 3.4.21.64, 3.4.21.65, 3.4.21.66, 3.4.21.67, 3.4.21.70, 3.4.21.71, 3.4.21.76, 3.4.21.78, 3.4.21.79, 3.4.21.80, 3.4.21.81, 3.4.21.82, 3.4.21.90, 3.4.21.91, 3.4.21.92, 3.4.21.93, 3.4.21.94, 3.4.21.96, 3.4.21.97, 3.4.21.99, 3.4.22.1, 3.4.22.10, 3.4.22.15, 3.4.22.16, 3.4.22.2, 3.4.22.25, 3.4.22.27, 3.4.22.3, 3.4.22.30, 3.4.22.31, 3.4.22.32, 3.4.22.33, 3.4.22.34, 3.4.22.35, 3.4.22.37, 3.4.22.38, 3.4.22.39, 3.4.22.41, 3.4.22.42, 3.4.22.43, 3.4.22.44, 3.4.22.46, 3.4.22.47, 3.4.22.48, 3.4.22.50, 3.4.22.51, 3.4.22.52, 3.4.22.6, 3.4.22.67, 3.4.22.7, 3.4.22.8, 3.4.23.1, 3.4.23.12, 3.4.23.16, 3.4.23.18, 3.4.23.19, 3.4.23.2, 3.4.23.20, 3.4.23.21, 3.4.23.22, 3.4.23.23, 3.4.23.24, 3.4.23.25, 3.4.23.26, 3.4.23.28, 3.4.23.29, 3.4.23.3, 3.4.23.30, 3.4.23.31, 3.4.23.32, 3.4.23.34, 3.4.23.40, 3.4.23.41, 3.4.23.42, 3.4.23.44, 3.4.23.47, 3.4.23.49, 3.4.23.5, 3.4.24.1, 3.4.24.11, 3.4.24.12, 3.4.24.15, 3.4.24.17, 3.4.24.18, 3.4.24.20, 3.4.24.21, 3.4.24.22, 3.4.24.23, 3.4.24.24, 3.4.24.25, 3.4.24.26, 3.4.24.27, 3.4.24.28, 3.4.24.29, 3.4.24.30, 3.4.24.31, 3.4.24.33, 3.4.24.34, 3.4.24.35, 3.4.24.36, 3.4.24.37, 3.4.24.38, 3.4.24.39, 3.4.24.40, 3.4.24.41, 3.4.24.42, 3.4.24.43, 3.4.24.44, 3.4.24.45, 3.4.24.46, 3.4.24.47, 3.4.24.48, 3.4.24.49, 3.4.24.50, 3.4.24.51, 3.4.24.52, 3.4.24.53, 3.4.24.54, 3.4.24.6, 3.4.24.60, 3.4.24.61, 3.4.24.62, 3.4.24.63, 3.4.24.65, 3.4.24.66, 3.4.24.67, 3.4.24.69, 3.4.24.72, 3.4.24.73, 3.4.24.74, 3.4.24.78, 3.4.24.81, 3.4.24.83, 3.4.24.85, 3.4.25.1, 5.3.4.1), encoded by MetaCyc_GHH1_1390_MONOMER or MetaCyc_GHH1_1391_MONOMER or MetaCyc_GHH1_1389_MONOMER.
- H2O + a peptide with a leader sequence <-> a leader sequence + a peptide in the intracellular. MNXR61786_i (EC 3.4.21.89), encoded by MetaCyc_GHH1_1422_MONOMER.
- a peptide + L-glutamate <-> a L-glutamyl peptide + H2O in the intracellular. MNXR61748_i (EC 3.4.11.7), encoded by MetaCyc_GHH1_1600_MONOMER.
- H2O + peptidoglycan <-> N-acetylmuramate + a peptide in the intracellular. MNXR61806_i (EC 3.4.24.32, 3.5.1.28), encoded by MetaCyc_GHH1_835_MONOMER or MetaCyc_GHH1_1442_MONOMER.
- S-acetylphosphopantotheine(2-) + a [citrate-lyase] (thiol form) <-> D-pantetheine 4'-phosphate + a [citrate-lyase] (acetyl form) in the intracellular. MNXR19391_i (EC 2.3.1.49), no gene assigned.
- (5-hydroxyindol-3-yl)acetaldehyde + L-cysteine zwitterion <-> 5-hydroxyindole thiazolidine carboxylate + H2O in the intracellular. MNXR21031_i, no gene assigned.
- H(+) + HSO(3)(-) <-> HSO(3)(-) in the intracellular. MNXR23192_i, no gene assigned.
- (2S)-2-isopropylmalate(2-) <-> (2R,3S)-3-isopropylmalate(2-) in the intracellular. 3-isopropylmalate dehydratase (EC 4.2.1.33), encoded by leuC or leuD or MetaCyc_GHH1_1424_MONOMER or MetaCyc_GHH1_1425_MONOMER. KEGG R10170.